SRR9220731.asm1 (Gibbons-Lab/2021_microbiome_course_data): Cell Wall/Membrane/Envelope Metabolism
Organism: an organism or community that the file does not name
3 reactions and 2 genes.
The model file names no subsystems; reactions are grouped by the subsystem or pathway that their identifiers have in BiGG, VMH, KEGG or MetaCyc, so a group may be only a fragment of its pathway.

1. UDP-N-acetylglucosamine diphosphorylase
   N-Acetyl-D-glucosamine 1-phosphate + UTP + H+ => Diphosphate + UDP-N-acetyl-D-glucosamine  (cytosol)
   Genes: k141_31_29

2. UDP-N-acetylglucosamine 1-carboxyvinyltransferase
   Phosphoenolpyruvate + UDP-N-acetyl-D-glucosamine => Phosphate + UDP-N-acetyl-3-O-(1-carboxyvinyl)-D-glucosamine  (cytosol)
   Genes: k141_35_26

3. UDP-N-acetylglucosamine-N-acetylmuramyl-(pentapeptide)pyrophosphoryl-undecaprenol N-acetylglucosamine transferase
   Undecaprenyl-diphospho-N-acetylmuramoyl-L-alanyl-gamma-D-glutamyl-L-lysyl-D-alanyl-D-alanine + UDP-N-acetyl-D-glucosamine <=> Undecaprenyl-diphospho-N-acetylmuramoyl-(N-acetylglucosamine)-L-alanyl-gamma-D-glutamyl-L-lysyl-D-alanyl-D-alanine + UDP + H+  (cytosol)

Genes: k141_35_26, k141_31_29